Aminobenzoate degradation in an organism or community that the file does not name
Subsystem of sma_target_model_sco_complete (kaist-sbml/gem), a genome-scale metabolic model of an organism or community that the file does not name. It holds 3 reactions and 6 genes.

reaction | equation | compartment | EC | gene rule | PMID
R03024: 4-Nitrophenyl phosphate phosphohydrolase | 4-Nitrophenyl + H2O <-> 4-nitrophenolate + Phosphate + H+ | cytoplasm | - | SAP1_RS30845 or SAP1_RS14215 or SAP1_RS27250 | -
R05590: Acylamide aminohydrolase | Benzamide + H2O <-> benzoate + Ammonium | cytoplasm | - | SAP1_RS37820 or SAP1_RS34500 | -
R01421: Benzoyl phosphate phosphohydrolase | Benzoyl + H2O <-> benzoate + Phosphate | cytoplasm | - | SAP1_RS37980 | -

Genes: SAP1_RS30845, SAP1_RS14215, SAP1_RS27250, SAP1_RS37820, SAP1_RS34500, SAP1_RS37980